Nucleotide sugar metabolism in Escherichia coli DEC12E
Subsystem of AGORA2 Escherichia coli DEC12E, a genome-scale metabolic model of Escherichia coli DEC12E, version 2.01. It holds 6 reactions and 11 genes.

1. GTP:alpha-D-glucose-1-phosphate guanylyltransferase
   D-Glucose 1-phosphate + GTP + proton -> GDP-glucose + Diphosphate  (cytosol)
   Genes: WP_000011600.1 or BE06_RS04385

2. CDP-3,6-dideoxy-D-glucose 2-epimerase
   CDP-3,6-dideoxy-D-glucose <-> CDP-3,6-dideoxy-D-mannose  (cytosol)
   Genes: BE06_RS22525 or WP_000866672.1

3. ADP:glucose-1-phosphate adenylyltransferase
   ADP + D-Glucose 1-phosphate + proton <-> ADP alpha-D-glucoside(2-) + hydrogenphosphate  (cytosol)
   Genes: WP_001090383.1

4. Glucose-1-Phosphate Thymidylyltransferase, EC 2.7.7.24
   dTTP + D-Glucose 1-phosphate + proton -> dTDP-glucose(2-) + Diphosphate  (cytosol)
   Genes: BE06_RS08655 or BE06_RS22540
   MetaNetX MNXR69063

5. DTDPglucose 4, 6-Dehydratase, EC 4.2.1.46
   dTDP-glucose(2-) -> dTDP-4-dehydro-6-deoxy-alpha-D-glucose(2-) + Water  (cytosol)
   Genes: WP_001226588.1 or BE06_RS22535
   MetaNetX MNXR5009

6. ATP:D-ribose-5-phosphate 1-phosphotransferase
   ATP + alpha-D-Ribose 5-phosphate <-> ADP + proton + D-Ribose 1,5-bisphosphate  (cytosol)
   Genes: BE06_RS06530 or WP_000068079.1